menaquinol-7 biosynthesis in an organism or community that the file does not name
Subsystem of Oscillatoria-nigro-viridis (paromita98/RECONSTRUCTION-OF-GENOME-SCALE-METABOLIC-MODEL), a genome-scale metabolic model of an organism or community that the file does not name. It holds 3 reactions.

1. rxn04674, EC 2.1.1.163
   S-Adenosyl-L-methionine + Demethylphylloquinone -> H+ + S-Adenosyl-homocysteine + Vitamin K1  (cytosol)

2. S-adenosylmethione:2-demthylmenaquinole methyltransferase (menaquinone 8), EC 2.1.1.163
   S-Adenosyl-L-methionine + 2-Demethylmenaquinol 8 -> H+ + S-Adenosyl-homocysteine + Menaquinol 8  (cytosol)

3. RXN-9220, EC 2.1.1.163
   S-Adenosyl-L-methionine + 2-[(2E,6E,10E,14E,18E)-3,7,11,15,19,23-hexamethyltetracosa-2,6,10,14,18,22-hexaen-1-yl]naphthalene-1,4-diol -> H+ + S-Adenosyl-homocysteine + Menaquinol6  (cytosol)